A KEGG organism pathway
Organism: Enterobacter hormaechei subsp. hoffmannii ECR091 (Prokaryotes > Bacteria > Enterobacteria > Enterobacter)
Derived from the reference map by orthology, which does not show that the pathway is active here.

## Genes
  ECR091_17675: ssDNA exonuclease RecJ [K07462; EC 3.1.-.-]
  ECR091_01765: single-stranded DNA-binding protein [K03111]
  recF (ECR091_00220): recombination protein F [K03629]
  recO (ECR091_16015): DNA repair protein RecO [K03584]
  recR (ECR091_05220): recombination protein RecR [K06187]
  recA (ECR091_16680): recombinase [K03553]
  ECR091_21840: DNA polymerase I [K02335; EC 2.7.7.7]
  ruvA (ECR091_12945): ATP-dependent DNA helicase RuvA [K03550]
  ECR091_12940: ATP-dependent DNA helicase RuvB [K03551; EC 5.6.2.4]
  ruvC (ECR091_12950): Holliday junction resolvase [K01159; EC 3.1.21.10]
  ECR091_00740: ATP-dependent DNA helicase RecG [K03655; EC 5.6.2.4]
  recB (ECR091_17220): exonuclease V subunit beta [K03582; EC 3.1.11.5]
  recC (ECR091_17230): exonuclease V subunit gamma [K03583; EC 3.1.11.5]
  recD (ECR091_17215): exonuclease V subunit alpha [K03581; EC 3.1.11.5]
  dnaE (ECR091_04105): DNA polymerase III subunit alpha [K02337; EC 2.7.7.7]
  ECR091_00215: DNA polymerase III subunit beta [K02338; EC 2.7.7.7]
  ECR091_05210: DNA polymerase III subunits gamma and tau [K02343; EC 2.7.7.7]
  holA (ECR091_06090): DNA polymerase III subunit delta [K02340; EC 2.7.7.7]
  ECR091_08250: DNA polymerase III subunit delta' [K02341; EC 2.7.7.7]
  ECR091_04265: DNA polymerase III subunit epsilon [K02342; EC 2.7.7.7]
  ECR091_12835: DNA polymerase III subunit theta [K02345; EC 2.7.7.7]
  ECR091_19500: DNA polymerase III subunit chi [K02339; EC 2.7.7.7]
  ECR091_03160: DNA polymerase III subunit psi [K02344; EC 2.7.7.7]
  ECR091_21460: primosome assembly protein PriA [K04066; EC 5.6.2.4]
  ECR091_02380: primosomal replication protein N [K02686]
  ECR091_05195: primosomal replication protein N'' [K04067]
  ECR091_03080: primosomal protein DnaI [K02317]

The pathway described above: Homologous recombination - Enterobacter hormaechei subsp. hoffmannii ECR091
KEGG pathway eclc03440
Class: Genetic Information Processing > Replication and repair

Homologous recombination (HR) is essential for the accurate repair of DNA double-strand breaks (DSBs), potentially lethal lesions. HR takes place in the late S-G2 phase of the cell cycle and involves the generation of a single-stranded region of DNA, followed by strand invasion, formation of a Holliday junction, DNA synthesis using the intact strand as a template, branch migration and resolution. It is investigated that RecA/Rad51 family proteins play a central role. The breast cancer susceptibility protein Brca2 and the RecQ helicase BLM (Bloom syndrome mutated) are tumor suppressors that maintain genome integrity, at least in part, through HR.
